Lactobacillus reuteri DSM 20016 (Tjmoutinho/Lactobacillus): Pantothenate and CoA biosynthesis
Organism: Limosilactobacillus reuteri subsp. reuteri JCM 1112 = DSM 20016
11 reactions and 7 genes.
The model file names no subsystems; reactions are grouped by the subsystem or pathway that their identifiers have in BiGG, VMH, KEGG or MetaCyc, so a group may be only a fragment of its pathway.

1. ATP:pantothenate 4'-phosphotransferase (rxn12510_c), EC 2.7.1.33
   ATP + PAN <=> ADP + H+ + 4-phosphopantothenate  (cytosol)
   Genes: 557436_._4_._peg_._1637 or 557436_._4_._peg_._1637

2. (R)-4'-Phosphopantothenate:L-cysteine ligase (rxn09177_c), EC 6.3.2.5
   CTP + L-Cysteine + 4-phosphopantothenate => PPi + CMP + 2 H+ + (R)-4'-Phosphopantothenoyl-L-cysteine  (cytosol)
   Genes: 557436_._4_._peg_._1185

3. ATP:pantothenate 4'-phosphotransferase (rxn03047_c), EC 2.7.1.33
   ATP + N-Pantothenoylcysteine <=> ADP + H+ + (R)-4'-Phosphopantothenoyl-L-cysteine  (cytosol)
   Genes: 557436_._4_._peg_._1637

4. N-[(R)-4'-Phosphopantothenoyl]-L-cysteine carboxy-lyase (rxn02341_c), EC 4.1.1.36
   H+ + (R)-4'-Phosphopantothenoyl-L-cysteine => CO2 + Phosphopantetheine  (cytosol)
   Genes: 557436_._4_._peg_._1185 and 557436_._4_._peg_._1185

5. ATP:pantetheine-4'-phosphate adenylyltransferase (rxn02175_c), EC 2.7.7.3
   ATP + Phosphopantetheine <=> PPi + Dephospho-CoA  (cytosol)
   Genes: 557436_._4_._peg_._656

6. ATP:dephospho-CoA 3'-phosphotransferase (rxn00100_c), EC 2.7.1.24
   ATP + Dephospho-CoA => ADP + CoA + H+  (cytosol)
   Genes: 557436_._4_._peg_._1259

7. ATP:pantothenate 4'-phosphotransferase (rxn02128_c), EC 2.7.1.33, 2.7.1.34
   ATP + Pantetheine <=> ADP + H+ + Phosphopantetheine  (cytosol)
   Genes: 557436_._4_._peg_._1637

8. (R)-4'-Phosphopantothenate:L-cysteine ligase (rxn12512_c), EC 6.3.2.5, 6.3.2.51
   ATP + L-Cysteine + 4-phosphopantothenate => PPi + AMP + 2 H+ + (R)-4'-Phosphopantothenoyl-L-cysteine  (cytosol)
   Genes: 557436_._4_._peg_._1185

9. (R)-Pantoate:NADP+ 2-oxidoreductase (rxn01790_c), EC 1.1.1.169
   NADP + Pantoate <=> NADPH + H+ + 2-Dehydropantoate  (cytosol)
   Genes: (557436_._4_._peg_._1889 or 557436_._4_._peg_._359) or (557436_._4_._peg_._1889 or 557436_._4_._peg_._359)

10. 5,10-Methylenetetrahydrofolate:3-methyl-2-oxobutanoate hydroxymethyltransferase (rxn00912_c), EC 2.1.2.11
   H2O + 3-Methyl-2-oxobutanoate + 5-10-Methylenetetrahydrofolate <=> Tetrahydrofolate + 2-Dehydropantoate  (cytosol)
   Genes: 557436_._4_._peg_._150

11. CoA:apo-[acyl-carrier-protein] pantetheinephosphotransferase (rxn06023_c), EC 2.7.8.-, 2.7.8.7
   CoA + apo-ACP => Adenosine 3-5-bisphosphate + ACP  (cytosol)

Genes: 557436_._4_._peg_._1185, 557436_._4_._peg_._1259, 557436_._4_._peg_._656, 557436_._4_._peg_._1637, 557436_._4_._peg_._1889, 557436_._4_._peg_._359, 557436_._4_._peg_._150